One subsystem of AGORA2 Leuconostoc mesenteroides ERR2221167, a genome-scale metabolic model of Leuconostoc mesenteroides ERR2221167, version 2.01: 7 reactions and 10 genes.
Reactions are grouped by the subsystem they have in other AGORA2 strains.

1. ATP synthase (four protons for one ATP), EC 3.6.3.14
   ADP [cytoplasm] + 4 H+ [extracellular] + phosphate [cytoplasm] -> ATP [cytoplasm] + H2O [cytoplasm] + 3 H+ [cytoplasm]
   Genes: ERR2221167.contigs.RAST.CDS.401 and unknown gene and ERR2221167.contigs.RAST.CDS.400 and unknown genes and ERR2221167.contigs.RAST.CDS.398 and ERR2221167.contigs.RAST.CDS.399 and ERR2221167.contigs.RAST.CDS.397 and unknown gene

2. cytochrome oxidase bd (ubiquinol-8: 2 protons), EC 1.10.3.14
   2 H+ [cytoplasm] + 0.5 O2 [cytoplasm] + Ubiquinol-8 [cytoplasm] -> H2O [cytoplasm] + 2 H+ [extracellular] + Ubiquinone-8 [cytoplasm]
   Genes: (ERR2221167.contigs.RAST.CDS.1490 and ERR2221167.contigs.RAST.CDS.1491) or (unknown gene and ERR2221167.contigs.RAST.CDS.1493 and ERR2221167.contigs.RAST.CDS.1492 and unknown genes

3. hydrogenase (ubiquinone-8: 2 protons), EC 1.12.99.6
   Hydrogen [cytoplasm] + 2 H+ [cytoplasm] + Ubiquinone-8 [cytoplasm] -> 2 H+ [extracellular] + Ubiquinol-8 [cytoplasm]
   Genes: unknown genes and ERR2221167.contigs.RAST.CDS.1490 and unknown genes

4. NADH dehydrogenase (ubiquinone-8 ), EC 1.6.5.3
   H+ + NADH + Ubiquinone-8 -> NAD+ + Ubiquinol-8  (cytoplasm)
   Genes: ERR2221167.contigs.RAST.CDS.816

5. NADH dehydrogenase (demethylmenaquinone-8 & 0 protons), EC 1.6.5.3
   2-Demethylmenaquinone 8 + H+ + NADH -> 2-Demethylmenaquinol 8 + NAD+  (cytoplasm)
   Genes: ERR2221167.contigs.RAST.CDS.816

6. cytochrome oxidase bd (menaquinol-8: 2 protons), EC 1.10.3.12
   2 H+ [cytoplasm] + Menaquinol 8 [cytoplasm] + 0.5 O2 [cytoplasm] -> H2O [cytoplasm] + 2 H+ [extracellular] + Menaquinone 8 [cytoplasm]
   Genes: ERR2221167.contigs.RAST.CDS.1490 or ERR2221167.contigs.RAST.CDS.1491

7. NADH dehydrogenase (menaquinone-8 & 0 protons), EC 1.6.5.3
   H+ + Menaquinone 8 + NADH -> Menaquinol 8 + NAD+  (cytoplasm)
   Genes: ERR2221167.contigs.RAST.CDS.816

Genes: ERR2221167.contigs.RAST.CDS.401, ERR2221167.contigs.RAST.CDS.400, ERR2221167.contigs.RAST.CDS.398, ERR2221167.contigs.RAST.CDS.399, ERR2221167.contigs.RAST.CDS.397, ERR2221167.contigs.RAST.CDS.1490, ERR2221167.contigs.RAST.CDS.1491, ERR2221167.contigs.RAST.CDS.1493, ERR2221167.contigs.RAST.CDS.1492, ERR2221167.contigs.RAST.CDS.816

Subsystem: Respiration